Diacylglycerol kinase iota (gene DGKI, UniProt O75912, HMDBP00240, locus 7q32.3-q33); also called DAG kinase iota, DGK-iota, Diglyceride kinase iota (part 1 of 13)

Organism: Homo sapiens
EC: 2.7.1.107
Location: Nucleus; Cytoplasm
General function: Involved in diacylglycerol kinase activity
Specific function: ATP + 1,2-diacylglycerol = ADP + 1,2-diacyl- sn-glycerol 3-phosphate
Domains: Ank (PF00023), C1_1 (PF00130), DAGK_acc (PF00609), DAGK_cat (PF00781)

Associated metabolites:
DG(14:0/14:0/0:0); DG(14:0/14:1(9Z)/0:0); DG(14:0/15:0/0:0); DG(14:0/16:0/0:0); DG(14:0/16:1(9Z)/0:0); DG(14:0/18:0/0:0); DG(14:0/18:1(11Z)/0:0); DG(14:0/18:1(9Z)/0:0); DG(14:0/18:2(9Z,12Z)/0:0); DG(14:0/18:3(6Z,9Z,12Z)/0:0); DG(14:0/18:3(9Z,12Z,15Z)/0:0); DG(14:0/18:4(6Z,9Z,12Z,15Z)/0:0); DG(14:0/20:0/0:0); DG(14:0/20:1(11Z)/0:0); DG(14:0/20:2(11Z,14Z)/0:0); DG(14:0/20:3(5Z,8Z,11Z)/0:0); DG(14:0/20:3(8Z,11Z,14Z)/0:0); DG(14:0/20:4(5Z,8Z,11Z,14Z)/0:0); DG(14:0/20:4(8Z,11Z,14Z,17Z)/0:0); DG(14:0/20:5(5Z,8Z,11Z,14Z,17Z)/0:0); DG(14:0/22:0/0:0); DG(14:0/22:1(13Z)/0:0); DG(14:0/22:2(13Z,16Z)/0:0); DG(14:0/22:4(7Z,10Z,13Z,16Z)/0:0); DG(14:0/22:5(4Z,7Z,10Z,13Z,16Z)/0:0); DG(14:0/22:5(7Z,10Z,13Z,16Z,19Z)/0:0); DG(14:0/22:6(4Z,7Z,10Z,13Z,16Z,19Z)/0:0); DG(14:0/24:0/0:0); DG(14:0/24:1(15Z)/0:0); DG(14:1(9Z)/14:0/0:0); DG(14:1(9Z)/14:1(9Z)/0:0); DG(14:1(9Z)/15:0/0:0); DG(14:1(9Z)/16:0/0:0); DG(14:1(9Z)/16:1(9Z)/0:0); DG(14:1(9Z)/18:0/0:0); DG(14:1(9Z)/18:1(11Z)/0:0); DG(14:1(9Z)/18:1(9Z)/0:0); DG(14:1(9Z)/18:2(9Z,12Z)/0:0); DG(14:1(9Z)/18:3(6Z,9Z,12Z)/0:0); DG(14:1(9Z)/18:3(9Z,12Z,15Z)/0:0); DG(14:1(9Z)/18:4(6Z,9Z,12Z,15Z)/0:0); DG(14:1(9Z)/20:0/0:0); DG(14:1(9Z)/20:1(11Z)/0:0); DG(14:1(9Z)/20:2(11Z,14Z)/0:0); DG(14:1(9Z)/20:3(5Z,8Z,11Z)/0:0); DG(14:1(9Z)/20:3(8Z,11Z,14Z)/0:0); DG(14:1(9Z)/20:4(5Z,8Z,11Z,14Z)/0:0); DG(14:1(9Z)/20:4(8Z,11Z,14Z,17Z)/0:0); DG(14:1(9Z)/20:5(5Z,8Z,11Z,14Z,17Z)/0:0); DG(14:1(9Z)/22:0/0:0); DG(14:1(9Z)/22:1(13Z)/0:0); DG(14:1(9Z)/22:2(13Z,16Z)/0:0); DG(14:1(9Z)/22:4(7Z,10Z,13Z,16Z)/0:0); DG(14:1(9Z)/22:5(4Z,7Z,10Z,13Z,16Z)/0:0); DG(14:1(9Z)/22:5(7Z,10Z,13Z,16Z,19Z)/0:0); DG(14:1(9Z)/22:6(4Z,7Z,10Z,13Z,16Z,19Z)/0:0); DG(14:1(9Z)/24:0/0:0); DG(14:1(9Z)/24:1(15Z)/0:0); DG(15:0/14:0/0:0); DG(15:0/14:1(9Z)/0:0); DG(15:0/15:0/0:0); DG(15:0/16:0/0:0); DG(15:0/16:1(9Z)/0:0); DG(15:0/18:0/0:0); DG(15:0/18:1(11Z)/0:0); DG(15:0/18:1(9Z)/0:0); DG(15:0/18:2(9Z,12Z)/0:0); DG(15:0/18:3(6Z,9Z,12Z)/0:0); DG(15:0/18:3(9Z,12Z,15Z)/0:0); DG(15:0/18:4(6Z,9Z,12Z,15Z)/0:0); DG(15:0/20:0/0:0); DG(15:0/20:1(11Z)/0:0); DG(15:0/20:2(11Z,14Z)/0:0); DG(15:0/20:3(5Z,8Z,11Z)/0:0); DG(15:0/20:3(8Z,11Z,14Z)/0:0); DG(15:0/20:4(5Z,8Z,11Z,14Z)/0:0); DG(15:0/20:4(8Z,11Z,14Z,17Z)/0:0); DG(15:0/20:5(5Z,8Z,11Z,14Z,17Z)/0:0); DG(15:0/22:0/0:0); DG(15:0/22:1(13Z)/0:0); DG(15:0/22:2(13Z,16Z)/0:0); DG(15:0/22:4(7Z,10Z,13Z,16Z)/0:0); DG(15:0/22:5(4Z,7Z,10Z,13Z,16Z)/0:0); DG(15:0/22:5(7Z,10Z,13Z,16Z,19Z)/0:0); DG(15:0/22:6(4Z,7Z,10Z,13Z,16Z,19Z)/0:0); DG(15:0/24:0/0:0); DG(15:0/24:1(15Z)/0:0); DG(16:0/14:0/0:0); DG(16:0/14:1(9Z)/0:0); DG(16:0/15:0/0:0); DG(16:0/16:0/0:0); DG(16:0/16:1(9Z)/0:0); DG(16:0/18:0/0:0); DG(16:0/18:1(11Z)/0:0); DG(16:0/18:1(9Z)/0:0); DG(16:0/18:2(9Z,12Z)/0:0); DG(16:0/18:3(6Z,9Z,12Z)/0:0); DG(16:0/18:3(9Z,12Z,15Z)/0:0); DG(16:0/18:4(6Z,9Z,12Z,15Z)/0:0); DG(16:0/20:0/0:0); DG(16:0/20:1(11Z)/0:0); DG(16:0/20:2(11Z,14Z)/0:0); DG(16:0/20:3(5Z,8Z,11Z)/0:0); DG(16:0/20:3(8Z,11Z,14Z)/0:0); DG(16:0/20:4(5Z,8Z,11Z,14Z)/0:0); DG(16:0/20:4(8Z,11Z,14Z,17Z)/0:0); DG(16:0/20:5(5Z,8Z,11Z,14Z,17Z)/0:0); DG(16:0/22:0/0:0); DG(16:0/22:1(13Z)/0:0); DG(16:0/22:2(13Z,16Z)/0:0); DG(16:0/22:4(7Z,10Z,13Z,16Z)/0:0); DG(16:0/22:5(4Z,7Z,10Z,13Z,16Z)/0:0); DG(16:0/22:5(7Z,10Z,13Z,16Z,19Z)/0:0); DG(16:0/22:6(4Z,7Z,10Z,13Z,16Z,19Z)/0:0); DG(16:0/24:0/0:0); DG(16:0/24:1(15Z)/0:0); DG(16:1(9Z)/14:0/0:0); DG(16:1(9Z)/14:1(9Z)/0:0); DG(16:1(9Z)/15:0/0:0); DG(16:1(9Z)/16:0/0:0); DG(16:1(9Z)/16:1(9Z)/0:0); DG(16:1(9Z)/18:0/0:0); DG(16:1(9Z)/18:1(11Z)/0:0); DG(16:1(9Z)/18:1(9Z)/0:0); DG(16:1(9Z)/18:2(9Z,12Z)/0:0); DG(16:1(9Z)/18:3(6Z,9Z,12Z)/0:0); DG(16:1(9Z)/18:3(9Z,12Z,15Z)/0:0); DG(16:1(9Z)/18:4(6Z,9Z,12Z,15Z)/0:0); DG(16:1(9Z)/20:0/0:0); DG(16:1(9Z)/20:1(11Z)/0:0); DG(16:1(9Z)/20:2(11Z,14Z)/0:0); DG(16:1(9Z)/20:3(5Z,8Z,11Z)/0:0); DG(16:1(9Z)/20:3(8Z,11Z,14Z)/0:0); DG(16:1(9Z)/20:4(5Z,8Z,11Z,14Z)/0:0); DG(16:1(9Z)/20:4(8Z,11Z,14Z,17Z)/0:0); DG(16:1(9Z)/20:5(5Z,8Z,11Z,14Z,17Z)/0:0); DG(16:1(9Z)/22:0/0:0); DG(16:1(9Z)/22:1(13Z)/0:0); DG(16:1(9Z)/22:2(13Z,16Z)/0:0); DG(16:1(9Z)/22:4(7Z,10Z,13Z,16Z)/0:0); DG(16:1(9Z)/22:5(4Z,7Z,10Z,13Z,16Z)/0:0); DG(16:1(9Z)/22:5(7Z,10Z,13Z,16Z,19Z)/0:0); DG(16:1(9Z)/22:6(4Z,7Z,10Z,13Z,16Z,19Z)/0:0); DG(16:1(9Z)/24:0/0:0); DG(16:1(9Z)/24:1(15Z)/0:0); DG(18:0/14:0/0:0); DG(18:0/14:1(9Z)/0:0); DG(18:0/15:0/0:0); DG(18:0/16:0/0:0); DG(18:0/16:1(9Z)/0:0); DG(18:0/18:0/0:0); DG(18:0/18:1(11Z)/0:0); DG(18:0/18:1(9Z)/0:0); DG(18:0/18:2(9Z,12Z)/0:0); DG(18:0/18:3(6Z,9Z,12Z)/0:0); DG(18:0/18:3(9Z,12Z,15Z)/0:0); DG(18:0/18:4(6Z,9Z,12Z,15Z)/0:0); DG(18:0/20:0/0:0); DG(18:0/20:1(11Z)/0:0); DG(18:0/20:2(11Z,14Z)/0:0); DG(18:0/20:3(5Z,8Z,11Z)/0:0); DG(18:0/20:3(8Z,11Z,14Z)/0:0); DG(18:0/20:4(5Z,8Z,11Z,14Z)/0:0); DG(18:0/20:4(8Z,11Z,14Z,17Z)/0:0); DG(18:0/20:5(5Z,8Z,11Z,14Z,17Z)/0:0); DG(18:0/22:0/0:0); DG(18:0/22:1(13Z)/0:0); DG(18:0/22:2(13Z,16Z)/0:0); DG(18:0/22:4(7Z,10Z,13Z,16Z)/0:0); DG(18:0/22:5(4Z,7Z,10Z,13Z,16Z)/0:0); DG(18:0/22:5(7Z,10Z,13Z,16Z,19Z)/0:0); DG(18:0/22:6(4Z,7Z,10Z,13Z,16Z,19Z)/0:0); DG(18:0/24:0/0:0); DG(18:0/24:1(15Z)/0:0); DG(18:1(11Z)/14:0/0:0); DG(18:1(11Z)/14:1(9Z)/0:0); DG(18:1(11Z)/15:0/0:0); DG(18:1(11Z)/16:0/0:0); DG(18:1(11Z)/16:1(9Z)/0:0); DG(18:1(11Z)/18:0/0:0); DG(18:1(11Z)/18:1(11Z)/0:0); DG(18:1(11Z)/18:1(9Z)/0:0); DG(18:1(11Z)/18:2(9Z,12Z)/0:0); DG(18:1(11Z)/18:3(6Z,9Z,12Z)/0:0); DG(18:1(11Z)/18:3(9Z,12Z,15Z)/0:0); DG(18:1(11Z)/18:4(6Z,9Z,12Z,15Z)/0:0); DG(18:1(11Z)/20:0/0:0); DG(18:1(11Z)/20:1(11Z)/0:0); DG(18:1(11Z)/20:2(11Z,14Z)/0:0); DG(18:1(11Z)/20:3(5Z,8Z,11Z)/0:0); DG(18:1(11Z)/20:3(8Z,11Z,14Z)/0:0); DG(18:1(11Z)/20:4(5Z,8Z,11Z,14Z)/0:0); DG(18:1(11Z)/20:4(8Z,11Z,14Z,17Z)/0:0); DG(18:1(11Z)/20:5(5Z,8Z,11Z,14Z,17Z)/0:0); DG(18:1(11Z)/22:0/0:0); DG(18:1(11Z)/22:1(13Z)/0:0); DG(18:1(11Z)/22:2(13Z,16Z)/0:0); DG(18:1(11Z)/22:4(7Z,10Z,13Z,16Z)/0:0); DG(18:1(11Z)/22:5(4Z,7Z,10Z,13Z,16Z)/0:0); DG(18:1(11Z)/22:5(7Z,10Z,13Z,16Z,19Z)/0:0); DG(18:1(11Z)/22:6(4Z,7Z,10Z,13Z,16Z,19Z)/0:0); DG(18:1(11Z)/24:0/0:0); DG(18:1(11Z)/24:1(15Z)/0:0); DG(18:1(9Z)/14:0/0:0); DG(18:1(9Z)/14:1(9Z)/0:0); DG(18:1(9Z)/15:0/0:0); DG(18:1(9Z)/16:0/0:0); DG(18:1(9Z)/16:1(9Z)/0:0); DG(18:1(9Z)/18:0/0:0); DG(18:1(9Z)/18:1(11Z)/0:0); DG(18:1(9Z)/18:1(9Z)/0:0); DG(18:1(9Z)/18:2(9Z,12Z)/0:0); DG(18:1(9Z)/18:3(6Z,9Z,12Z)/0:0); DG(18:1(9Z)/18:3(9Z,12Z,15Z)/0:0); DG(18:1(9Z)/18:4(6Z,9Z,12Z,15Z)/0:0); DG(18:1(9Z)/20:0/0:0); DG(18:1(9Z)/20:1(11Z)/0:0); DG(18:1(9Z)/20:2(11Z,14Z)/0:0); DG(18:1(9Z)/20:3(5Z,8Z,11Z)/0:0); DG(18:1(9Z)/20:3(8Z,11Z,14Z)/0:0); DG(18:1(9Z)/20:4(5Z,8Z,11Z,14Z)/0:0); DG(18:1(9Z)/20:4(8Z,11Z,14Z,17Z)/0:0); DG(18:1(9Z)/20:5(5Z,8Z,11Z,14Z,17Z)/0:0); DG(18:1(9Z)/22:0/0:0); DG(18:1(9Z)/22:1(13Z)/0:0); DG(18:1(9Z)/22:2(13Z,16Z)/0:0); DG(18:1(9Z)/22:4(7Z,10Z,13Z,16Z)/0:0); DG(18:1(9Z)/22:5(4Z,7Z,10Z,13Z,16Z)/0:0); DG(18:1(9Z)/22:5(7Z,10Z,13Z,16Z,19Z)/0:0); DG(18:1(9Z)/22:6(4Z,7Z,10Z,13Z,16Z,19Z)/0:0); DG(18:1(9Z)/24:0/0:0); DG(18:1(9Z)/24:1(15Z)/0:0); DG(18:2(9Z,12Z)/14:0/0:0); DG(18:2(9Z,12Z)/14:1(9Z)/0:0); DG(18:2(9Z,12Z)/15:0/0:0); DG(18:2(9Z,12Z)/16:0/0:0); DG(18:2(9Z,12Z)/16:1(9Z)/0:0); DG(18:2(9Z,12Z)/18:0/0:0); DG(18:2(9Z,12Z)/18:1(11Z)/0:0); DG(18:2(9Z,12Z)/18:1(9Z)/0:0); DG(18:2(9Z,12Z)/18:2(9Z,12Z)/0:0); DG(18:2(9Z,12Z)/18:3(6Z,9Z,12Z)/0:0); DG(18:2(9Z,12Z)/18:3(9Z,12Z,15Z)/0:0); DG(18:2(9Z,12Z)/18:4(6Z,9Z,12Z,15Z)/0:0); DG(18:2(9Z,12Z)/20:0/0:0); DG(18:2(9Z,12Z)/20:1(11Z)/0:0); DG(18:2(9Z,12Z)/20:2(11Z,14Z)/0:0); DG(18:2(9Z,12Z)/20:3(5Z,8Z,11Z)/0:0); DG(18:2(9Z,12Z)/20:3(8Z,11Z,14Z)/0:0); DG(18:2(9Z,12Z)/20:4(5Z,8Z,11Z,14Z)/0:0); DG(18:2(9Z,12Z)/20:4(8Z,11Z,14Z,17Z)/0:0); DG(18:2(9Z,12Z)/20:5(5Z,8Z,11Z,14Z,17Z)/0:0); DG(18:2(9Z,12Z)/22:0/0:0); DG(18:2(9Z,12Z)/22:1(13Z)/0:0); DG(18:2(9Z,12Z)/22:2(13Z,16Z)/0:0); DG(18:2(9Z,12Z)/22:4(7Z,10Z,13Z,16Z)/0:0); DG(18:2(9Z,12Z)/22:5(4Z,7Z,10Z,13Z,16Z)/0:0); DG(18:2(9Z,12Z)/22:5(7Z,10Z,13Z,16Z,19Z)/0:0); DG(18:2(9Z,12Z)/22:6(4Z,7Z,10Z,13Z,16Z,19Z)/0:0); DG(18:2(9Z,12Z)/24:0/0:0); DG(18:2(9Z,12Z)/24:1(15Z)/0:0); DG(18:3(6Z,9Z,12Z)/14:0/0:0); DG(18:3(6Z,9Z,12Z)/14:1(9Z)/0:0); DG(18:3(6Z,9Z,12Z)/15:0/0:0); DG(18:3(6Z,9Z,12Z)/16:0/0:0); DG(18:3(6Z,9Z,12Z)/16:1(9Z)/0:0); DG(18:3(6Z,9Z,12Z)/18:0/0:0); DG(18:3(6Z,9Z,12Z)/18:1(11Z)/0:0); DG(18:3(6Z,9Z,12Z)/18:1(9Z)/0:0); DG(18:3(6Z,9Z,12Z)/18:2(9Z,12Z)/0:0); DG(18:3(6Z,9Z,12Z)/18:3(6Z,9Z,12Z)/0:0); DG(18:3(6Z,9Z,12Z)/18:3(9Z,12Z,15Z)/0:0); DG(18:3(6Z,9Z,12Z)/18:4(6Z,9Z,12Z,15Z)/0:0); DG(18:3(6Z,9Z,12Z)/20:0/0:0); DG(18:3(6Z,9Z,12Z)/20:1(11Z)/0:0); DG(18:3(6Z,9Z,12Z)/20:2(11Z,14Z)/0:0); DG(18:3(6Z,9Z,12Z)/20:3(5Z,8Z,11Z)/0:0); DG(18:3(6Z,9Z,12Z)/20:3(8Z,11Z,14Z)/0:0); DG(18:3(6Z,9Z,12Z)/20:4(5Z,8Z,11Z,14Z)/0:0); DG(18:3(6Z,9Z,12Z)/20:4(8Z,11Z,14Z,17Z)/0:0); DG(18:3(6Z,9Z,12Z)/20:5(5Z,8Z,11Z,14Z,17Z)/0:0); DG(18:3(6Z,9Z,12Z)/22:0/0:0); DG(18:3(6Z,9Z,12Z)/22:1(13Z)/0:0); DG(18:3(6Z,9Z,12Z)/22:2(13Z,16Z)/0:0); DG(18:3(6Z,9Z,12Z)/22:4(7Z,10Z,13Z,16Z)/0:0); DG(18:3(6Z,9Z,12Z)/22:5(4Z,7Z,10Z,13Z,16Z)/0:0); DG(18:3(6Z,9Z,12Z)/22:5(7Z,10Z,13Z,16Z,19Z)/0:0); DG(18:3(6Z,9Z,12Z)/22:6(4Z,7Z,10Z,13Z,16Z,19Z)/0:0); DG(18:3(6Z,9Z,12Z)/24:0/0:0); DG(18:3(6Z,9Z,12Z)/24:1(15Z)/0:0); DG(18:3(9Z,12Z,15Z)/14:0/0:0); DG(18:3(9Z,12Z,15Z)/14:1(9Z)/0:0); DG(18:3(9Z,12Z,15Z)/15:0/0:0); DG(18:3(9Z,12Z,15Z)/16:0/0:0); DG(18:3(9Z,12Z,15Z)/16:1(9Z)/0:0); DG(18:3(9Z,12Z,15Z)/18:0/0:0); DG(18:3(9Z,12Z,15Z)/18:1(11Z)/0:0); DG(18:3(9Z,12Z,15Z)/18:1(9Z)/0:0); DG(18:3(9Z,12Z,15Z)/18:2(9Z,12Z)/0:0); DG(18:3(9Z,12Z,15Z)/18:3(6Z,9Z,12Z)/0:0); DG(18:3(9Z,12Z,15Z)/18:3(9Z,12Z,15Z)/0:0); DG(18:3(9Z,12Z,15Z)/18:4(6Z,9Z,12Z,15Z)/0:0); DG(18:3(9Z,12Z,15Z)/20:0/0:0); DG(18:3(9Z,12Z,15Z)/20:1(11Z)/0:0); DG(18:3(9Z,12Z,15Z)/20:2(11Z,14Z)/0:0); DG(18:3(9Z,12Z,15Z)/20:3(5Z,8Z,11Z)/0:0); DG(18:3(9Z,12Z,15Z)/20:3(8Z,11Z,14Z)/0:0); DG(18:3(9Z,12Z,15Z)/20:4(5Z,8Z,11Z,14Z)/0:0); DG(18:3(9Z,12Z,15Z)/20:4(8Z,11Z,14Z,17Z)/0:0); DG(18:3(9Z,12Z,15Z)/20:5(5Z,8Z,11Z,14Z,17Z)/0:0); DG(18:3(9Z,12Z,15Z)/22:0/0:0); DG(18:3(9Z,12Z,15Z)/22:1(13Z)/0:0); DG(18:3(9Z,12Z,15Z)/22:2(13Z,16Z)/0:0); DG(18:3(9Z,12Z,15Z)/22:4(7Z,10Z,13Z,16Z)/0:0); DG(18:3(9Z,12Z,15Z)/22:5(4Z,7Z,10Z,13Z,16Z)/0:0); DG(18:3(9Z,12Z,15Z)/22:5(7Z,10Z,13Z,16Z,19Z)/0:0); DG(18:3(9Z,12Z,15Z)/22:6(4Z,7Z,10Z,13Z,16Z,19Z)/0:0); DG(18:3(9Z,12Z,15Z)/24:0/0:0); DG(18:3(9Z,12Z,15Z)/24:1(15Z)/0:0); DG(18:4(6Z,9Z,12Z,15Z)/14:0/0:0); DG(18:4(6Z,9Z,12Z,15Z)/14:1(9Z)/0:0); DG(18:4(6Z,9Z,12Z,15Z)/15:0/0:0); DG(18:4(6Z,9Z,12Z,15Z)/16:0/0:0); DG(18:4(6Z,9Z,12Z,15Z)/16:1(9Z)/0:0); DG(18:4(6Z,9Z,12Z,15Z)/18:0/0:0); DG(18:4(6Z,9Z,12Z,15Z)/18:1(11Z)/0:0); DG(18:4(6Z,9Z,12Z,15Z)/18:1(9Z)/0:0); DG(18:4(6Z,9Z,12Z,15Z)/18:2(9Z,12Z)/0:0); DG(18:4(6Z,9Z,12Z,15Z)/18:3(6Z,9Z,12Z)/0:0); DG(18:4(6Z,9Z,12Z,15Z)/18:3(9Z,12Z,15Z)/0:0); DG(18:4(6Z,9Z,12Z,15Z)/18:4(6Z,9Z,12Z,15Z)/0:0); DG(18:4(6Z,9Z,12Z,15Z)/20:0/0:0); DG(18:4(6Z,9Z,12Z,15Z)/20:1(11Z)/0:0); DG(18:4(6Z,9Z,12Z,15Z)/20:2(11Z,14Z)/0:0); DG(18:4(6Z,9Z,12Z,15Z)/20:3(5Z,8Z,11Z)/0:0); DG(18:4(6Z,9Z,12Z,15Z)/20:3(8Z,11Z,14Z)/0:0); DG(18:4(6Z,9Z,12Z,15Z)/20:4(5Z,8Z,11Z,14Z)/0:0); DG(18:4(6Z,9Z,12Z,15Z)/20:4(8Z,11Z,14Z,17Z)/0:0); DG(18:4(6Z,9Z,12Z,15Z)/20:5(5Z,8Z,11Z,14Z,17Z)/0:0); DG(18:4(6Z,9Z,12Z,15Z)/22:0/0:0); DG(18:4(6Z,9Z,12Z,15Z)/22:1(13Z)/0:0); DG(18:4(6Z,9Z,12Z,15Z)/22:2(13Z,16Z)/0:0); DG(18:4(6Z,9Z,12Z,15Z)/22:4(7Z,10Z,13Z,16Z)/0:0); DG(18:4(6Z,9Z,12Z,15Z)/22:5(4Z,7Z,10Z,13Z,16Z)/0:0); DG(18:4(6Z,9Z,12Z,15Z)/22:5(7Z,10Z,13Z,16Z,19Z)/0:0); DG(18:4(6Z,9Z,12Z,15Z)/22:6(4Z,7Z,10Z,13Z,16Z,19Z)/0:0); DG(18:4(6Z,9Z,12Z,15Z)/24:0/0:0); DG(18:4(6Z,9Z,12Z,15Z)/24:1(15Z)/0:0); DG(20:0/14:0/0:0); DG(20:0/14:1(9Z)/0:0); DG(20:0/15:0/0:0); DG(20:0/16:0/0:0); DG(20:0/16:1(9Z)/0:0); DG(20:0/18:0/0:0); DG(20:0/18:1(11Z)/0:0); DG(20:0/18:1(9Z)/0:0); DG(20:0/18:2(9Z,12Z)/0:0); DG(20:0/18:3(6Z,9Z,12Z)/0:0); DG(20:0/18:3(9Z,12Z,15Z)/0:0); DG(20:0/18:4(6Z,9Z,12Z,15Z)/0:0); DG(20:0/20:0/0:0); DG(20:0/20:1(11Z)/0:0); DG(20:0/20:2(11Z,14Z)/0:0); DG(20:0/20:3(5Z,8Z,11Z)/0:0); DG(20:0/20:3(8Z,11Z,14Z)/0:0); DG(20:0/20:4(5Z,8Z,11Z,14Z)/0:0); DG(20:0/20:4(8Z,11Z,14Z,17Z)/0:0); DG(20:0/20:5(5Z,8Z,11Z,14Z,17Z)/0:0); DG(20:0/22:0/0:0); DG(20:0/22:1(13Z)/0:0); DG(20:0/22:2(13Z,16Z)/0:0); DG(20:0/22:4(7Z,10Z,13Z,16Z)/0:0); DG(20:0/22:5(4Z,7Z,10Z,13Z,16Z)/0:0); DG(20:0/22:5(7Z,10Z,13Z,16Z,19Z)/0:0); DG(20:0/22:6(4Z,7Z,10Z,13Z,16Z,19Z)/0:0); DG(20:0/24:0/0:0); DG(20:0/24:1(15Z)/0:0); DG(20:1(11Z)/14:0/0:0); DG(20:1(11Z)/14:1(9Z)/0:0); DG(20:1(11Z)/15:0/0:0); DG(20:1(11Z)/16:0/0:0); DG(20:1(11Z)/16:1(9Z)/0:0); DG(20:1(11Z)/18:0/0:0); DG(20:1(11Z)/18:1(11Z)/0:0); DG(20:1(11Z)/18:1(9Z)/0:0); DG(20:1(11Z)/18:2(9Z,12Z)/0:0); DG(20:1(11Z)/18:3(6Z,9Z,12Z)/0:0); DG(20:1(11Z)/18:3(9Z,12Z,15Z)/0:0); DG(20:1(11Z)/18:4(6Z,9Z,12Z,15Z)/0:0); DG(20:1(11Z)/20:0/0:0); DG(20:1(11Z)/20:1(11Z)/0:0); DG(20:1(11Z)/20:2(11Z,14Z)/0:0); DG(20:1(11Z)/20:3(5Z,8Z,11Z)/0:0); DG(20:1(11Z)/20:3(8Z,11Z,14Z)/0:0); DG(20:1(11Z)/20:4(5Z,8Z,11Z,14Z)/0:0); DG(20:1(11Z)/20:4(8Z,11Z,14Z,17Z)/0:0); DG(20:1(11Z)/20:5(5Z,8Z,11Z,14Z,17Z)/0:0); DG(20:1(11Z)/22:0/0:0); DG(20:1(11Z)/22:1(13Z)/0:0); DG(20:1(11Z)/22:2(13Z,16Z)/0:0); DG(20:1(11Z)/22:4(7Z,10Z,13Z,16Z)/0:0); DG(20:1(11Z)/22:5(4Z,7Z,10Z,13Z,16Z)/0:0); DG(20:1(11Z)/22:5(7Z,10Z,13Z,16Z,19Z)/0:0); DG(20:1(11Z)/22:6(4Z,7Z,10Z,13Z,16Z,19Z)/0:0); DG(20:1(11Z)/24:0/0:0); DG(20:1(11Z)/24:1(15Z)/0:0); DG(20:2(11Z,14Z)/14:0/0:0); DG(20:2(11Z,14Z)/14:1(9Z)/0:0); DG(20:2(11Z,14Z)/15:0/0:0); DG(20:2(11Z,14Z)/16:0/0:0); DG(20:2(11Z,14Z)/16:1(9Z)/0:0); DG(20:2(11Z,14Z)/18:0/0:0); DG(20:2(11Z,14Z)/18:1(11Z)/0:0); DG(20:2(11Z,14Z)/18:1(9Z)/0:0); DG(20:2(11Z,14Z)/18:2(9Z,12Z)/0:0); DG(20:2(11Z,14Z)/18:3(6Z,9Z,12Z)/0:0); DG(20:2(11Z,14Z)/18:3(9Z,12Z,15Z)/0:0); DG(20:2(11Z,14Z)/18:4(6Z,9Z,12Z,15Z)/0:0); DG(20:2(11Z,14Z)/20:0/0:0); DG(20:2(11Z,14Z)/20:1(11Z)/0:0); DG(20:2(11Z,14Z)/20:2(11Z,14Z)/0:0); DG(20:2(11Z,14Z)/20:3(5Z,8Z,11Z)/0:0); DG(20:2(11Z,14Z)/20:3(8Z,11Z,14Z)/0:0); DG(20:2(11Z,14Z)/20:4(5Z,8Z,11Z,14Z)/0:0); DG(20:2(11Z,14Z)/20:4(8Z,11Z,14Z,17Z)/0:0); DG(20:2(11Z,14Z)/20:5(5Z,8Z,11Z,14Z,17Z)/0:0); DG(20:2(11Z,14Z)/22:0/0:0); DG(20:2(11Z,14Z)/22:1(13Z)/0:0); DG(20:2(11Z,14Z)/22:2(13Z,16Z)/0:0); DG(20:2(11Z,14Z)/22:4(7Z,10Z,13Z,16Z)/0:0); DG(20:2(11Z,14Z)/22:5(4Z,7Z,10Z,13Z,16Z)/0:0); DG(20:2(11Z,14Z)/22:5(7Z,10Z,13Z,16Z,19Z)/0:0); DG(20:2(11Z,14Z)/22:6(4Z,7Z,10Z,13Z,16Z,19Z)/0:0); DG(20:2(11Z,14Z)/24:0/0:0); DG(20:2(11Z,14Z)/24:1(15Z)/0:0); DG(20:3(5Z,8Z,11Z)/14:0/0:0); DG(20:3(5Z,8Z,11Z)/14:1(9Z)/0:0); DG(20:3(5Z,8Z,11Z)/15:0/0:0); DG(20:3(5Z,8Z,11Z)/16:0/0:0); DG(20:3(5Z,8Z,11Z)/16:1(9Z)/0:0); DG(20:3(5Z,8Z,11Z)/18:0/0:0); DG(20:3(5Z,8Z,11Z)/18:1(11Z)/0:0); DG(20:3(5Z,8Z,11Z)/18:1(9Z)/0:0); DG(20:3(5Z,8Z,11Z)/18:2(9Z,12Z)/0:0); DG(20:3(5Z,8Z,11Z)/18:3(6Z,9Z,12Z)/0:0); DG(20:3(5Z,8Z,11Z)/18:3(9Z,12Z,15Z)/0:0); DG(20:3(5Z,8Z,11Z)/18:4(6Z,9Z,12Z,15Z)/0:0); DG(20:3(5Z,8Z,11Z)/20:0/0:0); DG(20:3(5Z,8Z,11Z)/20:1(11Z)/0:0); DG(20:3(5Z,8Z,11Z)/20:2(11Z,14Z)/0:0); DG(20:3(5Z,8Z,11Z)/20:3(5Z,8Z,11Z)/0:0); DG(20:3(5Z,8Z,11Z)/20:3(8Z,11Z,14Z)/0:0); DG(20:3(5Z,8Z,11Z)/20:4(5Z,8Z,11Z,14Z)/0:0); DG(20:3(5Z,8Z,11Z)/20:4(8Z,11Z,14Z,17Z)/0:0); DG(20:3(5Z,8Z,11Z)/20:5(5Z,8Z,11Z,14Z,17Z)/0:0); DG(20:3(5Z,8Z,11Z)/22:0/0:0); DG(20:3(5Z,8Z,11Z)/22:1(13Z)/0:0); DG(20:3(5Z,8Z,11Z)/22:2(13Z,16Z)/0:0); DG(20:3(5Z,8Z,11Z)/22:4(7Z,10Z,13Z,16Z)/0:0); DG(20:3(5Z,8Z,11Z)/22:5(4Z,7Z,10Z,13Z,16Z)/0:0); DG(20:3(5Z,8Z,11Z)/22:5(7Z,10Z,13Z,16Z,19Z)/0:0); DG(20:3(5Z,8Z,11Z)/22:6(4Z,7Z,10Z,13Z,16Z,19Z)/0:0); DG(20:3(5Z,8Z,11Z)/24:0/0:0); DG(20:3(5Z,8Z,11Z)/24:1(15Z)/0:0); DG(20:3(8Z,11Z,14Z)/14:0/0:0); DG(20:3(8Z,11Z,14Z)/14:1(9Z)/0:0); DG(20:3(8Z,11Z,14Z)/15:0/0:0); DG(20:3(8Z,11Z,14Z)/16:0/0:0); DG(20:3(8Z,11Z,14Z)/16:1(9Z)/0:0); DG(20:3(8Z,11Z,14Z)/18:0/0:0); DG(20:3(8Z,11Z,14Z)/18:1(11Z)/0:0); DG(20:3(8Z,11Z,14Z)/18:1(9Z)/0:0); DG(20:3(8Z,11Z,14Z)/18:2(9Z,12Z)/0:0); DG(20:3(8Z,11Z,14Z)/18:3(6Z,9Z,12Z)/0:0); DG(20:3(8Z,11Z,14Z)/18:3(9Z,12Z,15Z)/0:0); DG(20:3(8Z,11Z,14Z)/18:4(6Z,9Z,12Z,15Z)/0:0); DG(20:3(8Z,11Z,14Z)/20:0/0:0); DG(20:3(8Z,11Z,14Z)/20:1(11Z)/0:0); DG(20:3(8Z,11Z,14Z)/20:2(11Z,14Z)/0:0); DG(20:3(8Z,11Z,14Z)/20:3(5Z,8Z,11Z)/0:0); DG(20:3(8Z,11Z,14Z)/20:3(8Z,11Z,14Z)/0:0); DG(20:3(8Z,11Z,14Z)/20:4(5Z,8Z,11Z,14Z)/0:0); DG(20:3(8Z,11Z,14Z)/20:4(8Z,11Z,14Z,17Z)/0:0); DG(20:3(8Z,11Z,14Z)/20:5(5Z,8Z,11Z,14Z,17Z)/0:0); DG(20:3(8Z,11Z,14Z)/22:0/0:0); DG(20:3(8Z,11Z,14Z)/22:1(13Z)/0:0); DG(20:3(8Z,11Z,14Z)/22:2(13Z,16Z)/0:0); DG(20:3(8Z,11Z,14Z)/22:4(7Z,10Z,13Z,16Z)/0:0); DG(20:3(8Z,11Z,14Z)/22:5(4Z,7Z,10Z,13Z,16Z)/0:0); DG(20:3(8Z,11Z,14Z)/22:5(7Z,10Z,13Z,16Z,19Z)/0:0); DG(20:3(8Z,11Z,14Z)/22:6(4Z,7Z,10Z,13Z,16Z,19Z)/0:0); DG(20:3(8Z,11Z,14Z)/24:0/0:0); DG(20:3(8Z,11Z,14Z)/24:1(15Z)/0:0); DG(20:4(5Z,8Z,11Z,14Z)/14:0/0:0); DG(20:4(5Z,8Z,11Z,14Z)/14:1(9Z)/0:0); DG(20:4(5Z,8Z,11Z,14Z)/15:0/0:0); DG(20:4(5Z,8Z,11Z,14Z)/16:0/0:0); DG(20:4(5Z,8Z,11Z,14Z)/16:1(9Z)/0:0); DG(20:4(5Z,8Z,11Z,14Z)/18:0/0:0); DG(20:4(5Z,8Z,11Z,14Z)/18:1(11Z)/0:0); DG(20:4(5Z,8Z,11Z,14Z)/18:1(9Z)/0:0); DG(20:4(5Z,8Z,11Z,14Z)/18:2(9Z,12Z)/0:0); DG(20:4(5Z,8Z,11Z,14Z)/18:3(6Z,9Z,12Z)/0:0); DG(20:4(5Z,8Z,11Z,14Z)/18:3(9Z,12Z,15Z)/0:0); DG(20:4(5Z,8Z,11Z,14Z)/18:4(6Z,9Z,12Z,15Z)/0:0); DG(20:4(5Z,8Z,11Z,14Z)/20:0/0:0); DG(20:4(5Z,8Z,11Z,14Z)/20:1(11Z)/0:0); DG(20:4(5Z,8Z,11Z,14Z)/20:2(11Z,14Z)/0:0); DG(20:4(5Z,8Z,11Z,14Z)/20:3(5Z,8Z,11Z)/0:0); DG(20:4(5Z,8Z,11Z,14Z)/20:3(8Z,11Z,14Z)/0:0); DG(20:4(5Z,8Z,11Z,14Z)/20:4(5Z,8Z,11Z,14Z)/0:0); DG(20:4(5Z,8Z,11Z,14Z)/20:4(8Z,11Z,14Z,17Z)/0:0); DG(20:4(5Z,8Z,11Z,14Z)/20:5(5Z,8Z,11Z,14Z,17Z)/0:0); DG(20:4(5Z,8Z,11Z,14Z)/22:0/0:0); DG(20:4(5Z,8Z,11Z,14Z)/22:1(13Z)/0:0); DG(20:4(5Z,8Z,11Z,14Z)/22:2(13Z,16Z)/0:0); DG(20:4(5Z,8Z,11Z,14Z)/22:4(7Z,10Z,13Z,16Z)/0:0); DG(20:4(5Z,8Z,11Z,14Z)/22:5(4Z,7Z,10Z,13Z,16Z)/0:0); DG(20:4(5Z,8Z,11Z,14Z)/22:5(7Z,10Z,13Z,16Z,19Z)/0:0); DG(20:4(5Z,8Z,11Z,14Z)/22:6(4Z,7Z,10Z,13Z,16Z,19Z)/0:0); DG(20:4(5Z,8Z,11Z,14Z)/24:0/0:0); DG(20:4(5Z,8Z,11Z,14Z)/24:1(15Z)/0:0); DG(20:4(8Z,11Z,14Z,17Z)/14:0/0:0); DG(20:4(8Z,11Z,14Z,17Z)/14:1(9Z)/0:0); DG(20:4(8Z,11Z,14Z,17Z)/15:0/0:0); DG(20:4(8Z,11Z,14Z,17Z)/16:0/0:0); DG(20:4(8Z,11Z,14Z,17Z)/16:1(9Z)/0:0); DG(20:4(8Z,11Z,14Z,17Z)/18:0/0:0); DG(20:4(8Z,11Z,14Z,17Z)/18:1(11Z)/0:0); DG(20:4(8Z,11Z,14Z,17Z)/18:1(9Z)/0:0); DG(20:4(8Z,11Z,14Z,17Z)/18:2(9Z,12Z)/0:0); DG(20:4(8Z,11Z,14Z,17Z)/18:3(6Z,9Z,12Z)/0:0); DG(20:4(8Z,11Z,14Z,17Z)/18:3(9Z,12Z,15Z)/0:0); DG(20:4(8Z,11Z,14Z,17Z)/18:4(6Z,9Z,12Z,15Z)/0:0); DG(20:4(8Z,11Z,14Z,17Z)/20:0/0:0); DG(20:4(8Z,11Z,14Z,17Z)/20:1(11Z)/0:0); DG(20:4(8Z,11Z,14Z,17Z)/20:2(11Z,14Z)/0:0); DG(20:4(8Z,11Z,14Z,17Z)/20:3(5Z,8Z,11Z)/0:0); DG(20:4(8Z,11Z,14Z,17Z)/20:3(8Z,11Z,14Z)/0:0); DG(20:4(8Z,11Z,14Z,17Z)/20:4(5Z,8Z,11Z,14Z)/0:0); DG(20:4(8Z,11Z,14Z,17Z)/20:4(8Z,11Z,14Z,17Z)/0:0); DG(20:4(8Z,11Z,14Z,17Z)/20:5(5Z,8Z,11Z,14Z,17Z)/0:0); DG(20:4(8Z,11Z,14Z,17Z)/22:0/0:0); DG(20:4(8Z,11Z,14Z,17Z)/22:1(13Z)/0:0); DG(20:4(8Z,11Z,14Z,17Z)/22:2(13Z,16Z)/0:0); DG(20:4(8Z,11Z,14Z,17Z)/22:4(7Z,10Z,13Z,16Z)/0:0); DG(20:4(8Z,11Z,14Z,17Z)/22:5(4Z,7Z,10Z,13Z,16Z)/0:0); DG(20:4(8Z,11Z,14Z,17Z)/22:5(7Z,10Z,13Z,16Z,19Z)/0:0); DG(20:4(8Z,11Z,14Z,17Z)/22:6(4Z,7Z,10Z,13Z,16Z,19Z)/0:0); DG(20:4(8Z,11Z,14Z,17Z)/24:0/0:0); DG(20:4(8Z,11Z,14Z,17Z)/24:1(15Z)/0:0); DG(20:5(5Z,8Z,11Z,14Z,17Z)/14:0/0:0); DG(20:5(5Z,8Z,11Z,14Z,17Z)/14:1(9Z)/0:0); DG(20:5(5Z,8Z,11Z,14Z,17Z)/15:0/0:0); DG(20:5(5Z,8Z,11Z,14Z,17Z)/16:0/0:0); DG(20:5(5Z,8Z,11Z,14Z,17Z)/16:1(9Z)/0:0); DG(20:5(5Z,8Z,11Z,14Z,17Z)/18:0/0:0); DG(20:5(5Z,8Z,11Z,14Z,17Z)/18:1(11Z)/0:0); DG(20:5(5Z,8Z,11Z,14Z,17Z)/18:1(9Z)/0:0); DG(20:5(5Z,8Z,11Z,14Z,17Z)/18:2(9Z,12Z)/0:0); DG(20:5(5Z,8Z,11Z,14Z,17Z)/18:3(6Z,9Z,12Z)/0:0); DG(20:5(5Z,8Z,11Z,14Z,17Z)/18:3(9Z,12Z,15Z)/0:0); DG(20:5(5Z,8Z,11Z,14Z,17Z)/18:4(6Z,9Z,12Z,15Z)/0:0); DG(20:5(5Z,8Z,11Z,14Z,17Z)/20:0/0:0); DG(20:5(5Z,8Z,11Z,14Z,17Z)/20:1(11Z)/0:0); DG(20:5(5Z,8Z,11Z,14Z,17Z)/20:2(11Z,14Z)/0:0); DG(20:5(5Z,8Z,11Z,14Z,17Z)/20:3(5Z,8Z,11Z)/0:0); DG(20:5(5Z,8Z,11Z,14Z,17Z)/20:3(8Z,11Z,14Z)/0:0); DG(20:5(5Z,8Z,11Z,14Z,17Z)/20:4(5Z,8Z,11Z,14Z)/0:0); DG(20:5(5Z,8Z,11Z,14Z,17Z)/20:4(8Z,11Z,14Z,17Z)/0:0); DG(20:5(5Z,8Z,11Z,14Z,17Z)/20:5(5Z,8Z,11Z,14Z,17Z)/0:0); DG(20:5(5Z,8Z,11Z,14Z,17Z)/22:0/0:0); DG(20:5(5Z,8Z,11Z,14Z,17Z)/22:1(13Z)/0:0); DG(20:5(5Z,8Z,11Z,14Z,17Z)/22:2(13Z,16Z)/0:0); DG(20:5(5Z,8Z,11Z,14Z,17Z)/22:4(7Z,10Z,13Z,16Z)/0:0); DG(20:5(5Z,8Z,11Z,14Z,17Z)/22:5(4Z,7Z,10Z,13Z,16Z)/0:0); DG(20:5(5Z,8Z,11Z,14Z,17Z)/22:5(7Z,10Z,13Z,16Z,19Z)/0:0); DG(20:5(5Z,8Z,11Z,14Z,17Z)/22:6(4Z,7Z,10Z,13Z,16Z,19Z)/0:0); DG(20:5(5Z,8Z,11Z,14Z,17Z)/24:0/0:0); DG(20:5(5Z,8Z,11Z,14Z,17Z)/24:1(15Z)/0:0); DG(22:0/14:0/0:0); DG(22:0/14:1(9Z)/0:0); DG(22:0/15:0/0:0); DG(22:0/16:0/0:0); DG(22:0/16:1(9Z)/0:0); DG(22:0/18:0/0:0); DG(22:0/18:1(11Z)/0:0); DG(22:0/18:1(9Z)/0:0); DG(22:0/18:2(9Z,12Z)/0:0); DG(22:0/18:3(6Z,9Z,12Z)/0:0); DG(22:0/18:3(9Z,12Z,15Z)/0:0); DG(22:0/18:4(6Z,9Z,12Z,15Z)/0:0); DG(22:0/20:0/0:0); DG(22:0/20:1(11Z)/0:0); DG(22:0/20:2(11Z,14Z)/0:0); DG(22:0/20:3(5Z,8Z,11Z)/0:0); DG(22:0/20:3(8Z,11Z,14Z)/0:0); DG(22:0/20:4(5Z,8Z,11Z,14Z)/0:0); DG(22:0/20:4(8Z,11Z,14Z,17Z)/0:0); DG(22:0/20:5(5Z,8Z,11Z,14Z,17Z)/0:0); DG(22:0/22:0/0:0); DG(22:0/22:1(13Z)/0:0); DG(22:0/22:2(13Z,16Z)/0:0); DG(22:0/22:4(7Z,10Z,13Z,16Z)/0:0); DG(22:0/22:5(4Z,7Z,10Z,13Z,16Z)/0:0); DG(22:0/22:5(7Z,10Z,13Z,16Z,19Z)/0:0); DG(22:0/22:6(4Z,7Z,10Z,13Z,16Z,19Z)/0:0); DG(22:0/24:0/0:0); DG(22:0/24:1(15Z)/0:0); DG(22:1(13Z)/14:0/0:0); DG(22:1(13Z)/14:1(9Z)/0:0); DG(22:1(13Z)/15:0/0:0); DG(22:1(13Z)/16:0/0:0); DG(22:1(13Z)/16:1(9Z)/0:0); DG(22:1(13Z)/18:0/0:0); DG(22:1(13Z)/18:1(11Z)/0:0); DG(22:1(13Z)/18:1(9Z)/0:0); DG(22:1(13Z)/18:2(9Z,12Z)/0:0); DG(22:1(13Z)/18:3(6Z,9Z,12Z)/0:0); DG(22:1(13Z)/18:3(9Z,12Z,15Z)/0:0); DG(22:1(13Z)/18:4(6Z,9Z,12Z,15Z)/0:0); DG(22:1(13Z)/20:0/0:0); DG(22:1(13Z)/20:1(11Z)/0:0); DG(22:1(13Z)/20:2(11Z,14Z)/0:0); DG(22:1(13Z)/20:3(5Z,8Z,11Z)/0:0); DG(22:1(13Z)/20:3(8Z,11Z,14Z)/0:0); DG(22:1(13Z)/20:4(5Z,8Z,11Z,14Z)/0:0); DG(22:1(13Z)/20:4(8Z,11Z,14Z,17Z)/0:0); DG(22:1(13Z)/20:5(5Z,8Z,11Z,14Z,17Z)/0:0); DG(22:1(13Z)/22:0/0:0); DG(22:1(13Z)/22:1(13Z)/0:0); DG(22:1(13Z)/22:2(13Z,16Z)/0:0); DG(22:1(13Z)/22:4(7Z,10Z,13Z,16Z)/0:0); DG(22:1(13Z)/22:5(4Z,7Z,10Z,13Z,16Z)/0:0); DG(22:1(13Z)/22:5(7Z,10Z,13Z,16Z,19Z)/0:0); DG(22:1(13Z)/22:6(4Z,7Z,10Z,13Z,16Z,19Z)/0:0); DG(22:1(13Z)/24:0/0:0); DG(22:1(13Z)/24:1(15Z)/0:0); DG(22:2(13Z,16Z)/14:0/0:0); DG(22:2(13Z,16Z)/14:1(9Z)/0:0); DG(22:2(13Z,16Z)/15:0/0:0); DG(22:2(13Z,16Z)/16:0/0:0); DG(22:2(13Z,16Z)/16:1(9Z)/0:0); DG(22:2(13Z,16Z)/18:0/0:0); DG(22:2(13Z,16Z)/18:1(11Z)/0:0); DG(22:2(13Z,16Z)/18:1(9Z)/0:0); DG(22:2(13Z,16Z)/18:2(9Z,12Z)/0:0); DG(22:2(13Z,16Z)/18:3(6Z,9Z,12Z)/0:0); DG(22:2(13Z,16Z)/18:3(9Z,12Z,15Z)/0:0); DG(22:2(13Z,16Z)/18:4(6Z,9Z,12Z,15Z)/0:0); DG(22:2(13Z,16Z)/20:0/0:0); DG(22:2(13Z,16Z)/20:1(11Z)/0:0); DG(22:2(13Z,16Z)/20:2(11Z,14Z)/0:0); DG(22:2(13Z,16Z)/20:3(5Z,8Z,11Z)/0:0); DG(22:2(13Z,16Z)/20:3(8Z,11Z,14Z)/0:0); DG(22:2(13Z,16Z)/20:4(5Z,8Z,11Z,14Z)/0:0); DG(22:2(13Z,16Z)/20:4(8Z,11Z,14Z,17Z)/0:0); DG(22:2(13Z,16Z)/20:5(5Z,8Z,11Z,14Z,17Z)/0:0); DG(22:2(13Z,16Z)/22:0/0:0); DG(22:2(13Z,16Z)/22:1(13Z)/0:0); DG(22:2(13Z,16Z)/22:2(13Z,16Z)/0:0); DG(22:2(13Z,16Z)/22:4(7Z,10Z,13Z,16Z)/0:0); DG(22:2(13Z,16Z)/22:5(4Z,7Z,10Z,13Z,16Z)/0:0); DG(22:2(13Z,16Z)/22:5(7Z,10Z,13Z,16Z,19Z)/0:0); DG(22:2(13Z,16Z)/22:6(4Z,7Z,10Z,13Z,16Z,19Z)/0:0); DG(22:2(13Z,16Z)/24:0/0:0); DG(22:2(13Z,16Z)/24:1(15Z)/0:0); DG(22:4(7Z,10Z,13Z,16Z)/14:0/0:0); DG(22:4(7Z,10Z,13Z,16Z)/14:1(9Z)/0:0); DG(22:4(7Z,10Z,13Z,16Z)/15:0/0:0); DG(22:4(7Z,10Z,13Z,16Z)/16:0/0:0); DG(22:4(7Z,10Z,13Z,16Z)/16:1(9Z)/0:0); DG(22:4(7Z,10Z,13Z,16Z)/18:0/0:0); DG(22:4(7Z,10Z,13Z,16Z)/18:1(11Z)/0:0); DG(22:4(7Z,10Z,13Z,16Z)/18:1(9Z)/0:0); DG(22:4(7Z,10Z,13Z,16Z)/18:2(9Z,12Z)/0:0); DG(22:4(7Z,10Z,13Z,16Z)/18:3(6Z,9Z,12Z)/0:0); DG(22:4(7Z,10Z,13Z,16Z)/18:3(9Z,12Z,15Z)/0:0); DG(22:4(7Z,10Z,13Z,16Z)/18:4(6Z,9Z,12Z,15Z)/0:0); DG(22:4(7Z,10Z,13Z,16Z)/20:0/0:0)